Cardiolipin Biosynthesis CL(10:0/18:0/18:0/25:0) (SMP0178599, PW180291)

Organism: Homo sapiens
Category: Metabolic

Description:
Cardiolipin (CL) is an important component of the inner mitochondrial membrane where it constitutes about 20% of the total lipid composition. It is essential for the optimal function of numerous enzymes that are involved in mitochondrial energy metabolism (Wikipedia). Cardiolipin biosynthesis occurs mainly in the mitochondria, but there also exists an alternative synthesis route for CDP-diacylglycerol that takes place in the endoplasmic reticulum. This second route may supplement this pathway. All membrane-localized enzymes are coloured dark green in the image. First, dihydroxyacetone phosphate (or glycerone phosphate) from glycolysis is used by the cytosolic enzyme glycerol-3-phosphate dehydrogenase [NAD(+)] to synthesize sn-glycerol 3-phosphate. Second, the mitochondrial outer membrane enzyme glycerol-3-phosphate acyltransferase esterifies an acyl-group to the sn-1 position of sn-glycerol 3-phosphate to form 1-acyl-sn-glycerol 3-phosphate (lysophosphatidic acid or LPA). Third, the enzyme 1-acyl-sn-glycerol-3-phosphate acyltransferase converts LPA into phosphatidic acid (PA or 1,2-diacyl-sn-glycerol 3-phosphate) by esterifying an acyl-group to the sn-2 position of the glycerol backbone. PA is then transferred to the inner mitochondrial membrane to continue cardiolipin synthesis. Fourth, magnesium-dependent phosphatidate cytidylyltransferase catalyzes the conversion of PA into CDP-diacylglycerol. Fifth, CDP-diacylglycerol--glycerol-3-phosphate 3-phosphatidyltransferase synthesizes phosphatidylglycerophosphate (PGP). Sixth, phosphatidylglycerophosphatase and protein-tyrosine phosphatase dephosphorylates PGP to form phosphatidylglycerol (PG). Last, cardiolipin synthase catalyzes the synthesis of cardiolipin by transferring a phosphatidyl group from a second CDP-diacylglycerol to PG. It requires a divalent metal cation cofactor.

Reactions among these elements:
1. Dihydroxyacetone phosphate + NADH => Glycerol 3-phosphate + NAD; catalyst: Glycerol-3-phosphate dehydrogenase [NAD(+)], cytoplasmic (GPD1)
2. Decanoyl-CoA + Glycerol 3-phosphate => Coenzyme A + LysoPA(10:0/0:0); catalyst: Glycerol-3-phosphate acyltransferase (GPAM), glycerol-3-phosphate acyltransferase
3. LysoPA(10:0/0:0) + Stearoyl-CoA => Coenzyme A + PA(10:0/18:0); catalyst: 1-Acyl-sn-glycerol-3-phosphate acyltransferase epsilon

Proteins:
Glycerol-3-phosphate dehydrogenase [NAD(+)], cytoplasmic (GPD1, P21695); 1-Acyl-sn-glycerol-3-phosphate acyltransferase epsilon (AGPAT5, Q9NUQ2); Phosphatidate cytidylyltransferase 2 (CDS2, O95674); CDP-diacylglycerol--glycerol-3-phosphate 3-phosphatidyltransferase, mitochondrial (PGS1, Q32NB8); Phosphatidylglycerophosphatase and protein-tyrosine phosphatase 1 (PTPMT1, Q8WUK0); Cardiolipin synthase (CRLS1, Q9UJA2); Glycerol-3-phosphate acyltransferase

Genes in the diagram:
GPAM

Metabolites:
CDP-DG(10:0/18:0); CDP-DG(18:0/25:0); Coenzyme A; Cytidine monophosphate; Cytidine triphosphate; Decanoyl-CoA; Dihydroxyacetone phosphate; Glycerol 3-phosphate; Hydrogen Ion; LysoPA(10:0/0:0); NAD; NADH; PA(10:0/18:0); PG(16:0/16:0); PGP(10:0/18:0); Phosphate; Pyrophosphate; Stearoyl-CoA; Water

References:
PMID 16678169, PMID 21173190, PMID 22409430, PMID 16460752, PMID 24549054, PMID 7772607, PMID 14702039, PMID 17974005